E. coli iJR904 (bioasp/meneco-pp), a genome-scale metabolic model of an organism or community that the file does not name: subsystems with one or two reactions
The model file names no subsystems; reactions are grouped by the subsystem or pathway that their identifiers have in BiGG, VMH, KEGG or MetaCyc, so a group may be only a fragment of its pathway.

Alternate Carbon
1. Aconitate isomerase (spontaneous), EC 5.3.3.7
   acon-T <=> acon-C  (cytosol)
2. Trans-aconitate methyltransferase, EC 2.1.1.144
   acon-T + S-Adenosyl-L-methionine => E-3-carboxy-2-pentenedioate 6-methyl ester + S-Adenosyl-L-homocysteine  (cytosol)

Biomass and maintenance functions
1. ATP maintenance requirement, EC 3.6.1.15, 3.6.1.3, 3.6.1.5
   ATP C10H12N5O13P3 + H2O => ADP C10H12N5O10P2 + H+ + Phosphate  (cytosol)
2. Nucleoside-triphosphatase (ATP), EC 3.6.1.15, 3.6.1.3, 3.6.1.5
   ATP C10H12N5O13P3 + H2O => ADP C10H12N5O10P2 + H+ + Phosphate  (cytosol)

Glycine, serine and threonine metabolism
1. Betaine-aldehyde dehydrogenase, EC 1.2.1.8
   Betaine aldehyde + H2O + Nicotinamide adenine dinucleotide => 2 H+ + Glycine betaine + Nicotinamide adenine dinucleotide - reduced  (cytosol)

Alternate Carbon and Nitrogen source, Amines and Polyamines Metabolism
1. Betaine-aldehyde dehydrogenase, EC 1.2.1.8
   Betaine aldehyde + H2O + Nicotinamide adenine dinucleotide phosphate => 2 H+ + Nicotinamide adenine dinucleotide phosphate - reduced + Glycine betaine  (cytosol)

ROS Detoxification
1. Catalase, EC 1.11.1.21, 1.11.1.6
   2 Hydrogen peroxide => 2 H2O + O2  (cytosol)
2. Superoxide dismutase, EC 1.15.1.1
   2 H+ + 2 Superoxide anion => Hydrogen peroxide + O2  (cytosol)

Butanoate metabolism
1. HCO3 equilibration reaction, EC 4.2.1.1
   CO2 + H2O <=> H+ + Bicarbonate  (cytosol)

Fatty acid oxidation
1. HDCOAI
   Hexadecenoyl-CoA (n-C16:1CoA) => Trans-Hexadec-2-enoyl-CoA  (cytosol)

Ubiquinone and other terpenoid-quinone biosynthesis
1. ICHORSi
   Chorismate => Isochorismate  (cytosol)

Respiration
1. PPK2r
   ATP C10H12N5O13P3 + Diphosphate <=> ADP C10H12N5O10P2 + Inorganic triphosphate  (cytosol)
2. PPKr
   ATP C10H12N5O13P3 + Phosphate <=> ADP C10H12N5O10P2 + Diphosphate  (cytosol)

Selenoamino acid metabolism
1. Selenophosphate synthase, EC 2.7.9.3
   ATP C10H12N5O13P3 + H2O + Selenide => Selenophosphate + Phosphate + AMP C10H12N5O7P  (cytosol)

Sulfur metabolism
1. SULRi
   5 H+ + 3 Nicotinamide adenine dinucleotide phosphate - reduced + Sulfite => Hydrogen sulfide + 3 Nicotinamide adenine dinucleotide phosphate + 3 H2O  (cytosol)

Cofactor and Prosthetic Group Metabolism
1. Hydrogen peroxide reductase (thioredoxin), EC 1.11.1.15, 1.11.1.16
   Hydrogen peroxide + Reduced thioredoxin => 2 H2O + Oxidized thioredoxin  (cytosol)

Glycine, serine, alanine, and threonine metabolism
1. THRA2i
   athr-L => Acetaldehyde + Glycine  (cytosol)
2. THRAi
   thr-L => Acetaldehyde + Glycine  (cytosol)